One subsystem of CA1 (SystemsBioinformatics/pub-data), a genome-scale metabolic model of an organism or community that the file does not name: 4 reactions and 4 genes.
The model file names no subsystems; reactions are grouped by the subsystem or pathway that their identifiers have in BiGG, VMH, KEGG or MetaCyc, so a group may be only a fragment of its pathway.

1. Glyoxalate carboligase, EC 4.1.1.47
   H+ + 2 Glyoxylate → CO2 + 2-Hydroxy-3-oxopropanoate  (cytosol)
   Genes: BP1860
   Note: BioCyc: META:GLYOCARBOLIG-RXN
BioPath Reaction: RXN00883
MetaNetX (MNX) Equation: MNXR2736
KEGG Reaction: R00013
RHEA: 10136;10137;10138;10139
UniPathway Reaction: UCR00013;UER00831

2. Glycerate kinase, EC 2.7.1.31
   ATP + (R)-Glycerate → ADP + H+ + 3-Phospho-D-glycerate  (cytosol)
   Genes: BP3332
   Note: BioCyc: META:GLY3KIN-RXN
BioPath Reaction: RXN00057
MetaNetX (MNX) Equation: MNXR2756
KEGG Reaction: R01514
RHEA: 23516;23517;23518;23519
UniPathway Reaction: UCR01514;UER00833;UER00917

3. Glycolate dehydrogenase (NAD), EC 1.1.1.79
   H+ + NADH + Glyoxylate → NAD+ + Glycolate  (cytosol)
   Genes: BP2304 or BP3543
   Note: BioCyc: META:GLYCOLATE-REDUCTASE-RXN
BioPath Reaction: RXN00110;RXN00522
MetaNetX (MNX) Equation: MNXR2759
RHEA: 18229;18230;18231;18232
KEGG Reaction: R00717

4. Glycolate dehydrogenase (NADP), EC 1.1.1.79
   H+ + NADPH + Glyoxylate → NADP+ + Glycolate  (cytosol)
   Genes: BP2304 or BP3543
   Note: BioCyc: META:GLYOXYLATE-REDUCTASE-NADP+-RXN
MetaNetX (MNX) Equation: MNXR2760
RHEA: 10992;10993;10994;10995
KEGG Reaction: R00465

Subsystem: Glyoxylate Metabolism